PHAs Metabolism in an organism or community that the file does not name
Subsystem of SRR9219963.asm1 (Gibbons-Lab/2021_microbiome_course_data), a genome-scale metabolic model of an organism or community that the file does not name. It holds 22 reactions and 1 gene.
The model file names no subsystems; reactions are grouped by the subsystem or pathway that their identifiers have in BiGG, VMH, KEGG or MetaCyc, so a group may be only a fragment of its pathway.

1. 3 Hydroxyacyl ACPCoA Transacylase (3HAACOAT80)
   (R)-3-Hydroxyoctanoyl-[acyl-carrier protein] + Coenzyme A ⇌ Acyl carrier protein + (R)-Hydroxyoctanoyl-CoA  (cytosol)

2. 3R  3 Hydroxyacyl CoANADP oxidoreductase (RHACOAR80), EC 1.1.1.36
   3-Oxooctanoyl-CoA + H+ + Nicotinamide adenine dinucleotide phosphate - reduced ⇌ (R)-Hydroxyoctanoyl-CoA + Nicotinamide adenine dinucleotide phosphate  (cytosol)
   Genes: k141_128_43

3. 3R  3 Hydroxyacyl CoANADP oxidoreductase (RHACOAR100), EC 1.1.1.36
   3-Oxodecanoyl-CoA + H+ + Nicotinamide adenine dinucleotide phosphate - reduced ⇌ (R)-Hydroxydecanoyl-CoA + Nicotinamide adenine dinucleotide phosphate  (cytosol)
   Genes: k141_128_43

4. R  Hydroxyacyl CoANADP oxidoreductase (RHACOAR120)
   3-Oxododecanoyl-CoA + H+ + Nicotinamide adenine dinucleotide phosphate - reduced ⇌ (R)-3-Hydroxydodecanoyl-CoA + Nicotinamide adenine dinucleotide phosphate  (cytosol)
   Genes: k141_128_43

5. R  Hydroxyacyl CoANADP oxidoreductase (RHACOAR121d5)
   3 oxo 5Z dodedecenyl CoA + H+ + Nicotinamide adenine dinucleotide phosphate - reduced ⇌ (R)-Hydroxydodecanoyl-5-en-CoA + Nicotinamide adenine dinucleotide phosphate  (cytosol)
   Genes: k141_128_43

6. R  Hydroxyacyl CoANADP oxidoreductase (RHACOAR121d6)
   3 oxo 6Z dodedecenyl CoA + H+ + Nicotinamide adenine dinucleotide phosphate - reduced ⇌ 3 hydroxy 6Z dodedecenyl CoA + Nicotinamide adenine dinucleotide phosphate  (cytosol)
   Genes: k141_128_43

7. 3R  3 Hydroxyacyl CoANADP oxidoreductase (RHACOAR140), EC 1.1.1.36
   3-Oxotetradecanoyl-CoA + H+ + Nicotinamide adenine dinucleotide phosphate - reduced ⇌ (R)-3-hydroxytetradecanoyl-coa + Nicotinamide adenine dinucleotide phosphate  (cytosol)
   Genes: k141_128_43

8. R  Hydroxyacyl CoANADP oxidoreductase (RHACOAR141d5)
   3 oxo 5Z tetradecenyl CoA + H+ + Nicotinamide adenine dinucleotide phosphate - reduced ⇌ 3 hydroxy 5Z tetradecenyl CoA + Nicotinamide adenine dinucleotide phosphate  (cytosol)
   Genes: k141_128_43

9. R  Hydroxyacyl CoANADP oxidoreductase (RHACOAR141d7)
   3 oxo 7Z tetradecenyl CoA + H+ + Nicotinamide adenine dinucleotide phosphate - reduced ⇌ (R)-3-hydroxy-cis-myristol-7-eoyl-CoA + Nicotinamide adenine dinucleotide phosphate  (cytosol)
   Genes: k141_128_43

10. R  Hydroxyacyl CoANADP oxidoreductase (RHACOAR142)
   3 oxo 5Z 8Z tetradec dienyl CoA + H+ + Nicotinamide adenine dinucleotide phosphate - reduced ⇌ 3 hydroxy 5Z 8Z tetradecedienyl CoA + Nicotinamide adenine dinucleotide phosphate  (cytosol)
   Genes: k141_128_43

11. 3R  3 Hydroxyacyl CoANADP oxidoreductase (RHACOAR60), EC 1.1.1.36
   3-Oxohexanoyl-CoA + H+ + Nicotinamide adenine dinucleotide phosphate - reduced ⇌ (R)-Hydroxyhexanoyl-CoA + Nicotinamide adenine dinucleotide phosphate  (cytosol)
   Genes: k141_128_43

12. 3 hydroxyacyl Coa dehydratase   3R  3 hydroxyhexanoyl CoA (RECOAH2)
   (R)-Hydroxyhexanoyl-CoA ⇌ H2O + Trans-Hex-2-enoyl-CoA  (cytosol)

13. 3R  3 Hydroxyacyl CoANADP oxidoreductase (RHACOAR70)
   3 oxoheptanoyl CoA + H+ + Nicotinamide adenine dinucleotide phosphate - reduced ⇌ 3 Hydroxyheptanoyl CoA + Nicotinamide adenine dinucleotide phosphate  (cytosol)
   Genes: k141_128_43

14. 3R  3 Hydroxyacyl CoANADP oxidoreductase (RHACOAR90)
   3 Oxononanoyl CoA + H+ + Nicotinamide adenine dinucleotide phosphate - reduced ⇌ 3 Hydroxynonanoyl CoA + Nicotinamide adenine dinucleotide phosphate  (cytosol)
   Genes: k141_128_43

15. R  Hydroxyacyl CoANADP oxidoreductase (RHACOARP100)
   3 Oxophenyldecanoyl CoA + H+ + Nicotinamide adenine dinucleotide phosphate - reduced ⇌ 3 Hydroxyphenyldecanoyl CoA + Nicotinamide adenine dinucleotide phosphate  (cytosol)
   Genes: k141_128_43

16. R  Hydroxyacyl CoANADP oxidoreductase (RHACOARP40)
   3 Oxophenylbutanoyl CoA + H+ + Nicotinamide adenine dinucleotide phosphate - reduced ⇌ 3 Hydroxyphenylbutanoyl CoA + Nicotinamide adenine dinucleotide phosphate  (cytosol)
   Genes: k141_128_43

17. R  Hydroxyacyl CoANADP oxidoreductase (RHACOARP50)
   3 Oxophenylpentanoyl CoA + H+ + Nicotinamide adenine dinucleotide phosphate - reduced ⇌ 3 Hydroxyphenylpentanoyl CoA + Nicotinamide adenine dinucleotide phosphate  (cytosol)
   Genes: k141_128_43

18. R  Hydroxyacyl CoANADP oxidoreductase (RHACOARP60)
   3 Oxophenylhexanoyl CoA + H+ + Nicotinamide adenine dinucleotide phosphate - reduced ⇌ 3 Hydroxyphenylhexanoyl CoA + Nicotinamide adenine dinucleotide phosphate  (cytosol)
   Genes: k141_128_43

19. R  Hydroxyacyl CoANADP oxidoreductase (RHACOARP70)
   3 Oxophenylheptanoyl CoA + H+ + Nicotinamide adenine dinucleotide phosphate - reduced ⇌ 3 Hydroxyphenylheptanoyl CoA + Nicotinamide adenine dinucleotide phosphate  (cytosol)
   Genes: k141_128_43

20. R  Hydroxyacyl CoANADP oxidoreductase (RHACOARP80)
   3 Oxophenyloctanoyl CoA + H+ + Nicotinamide adenine dinucleotide phosphate - reduced ⇌ 3 Hydroxyphenyloctanoyl CoA + Nicotinamide adenine dinucleotide phosphate  (cytosol)
   Genes: k141_128_43

21. R  Hydroxyacyl CoANADP oxidoreductase (RHACOARP90)
   3 Oxophenylnonanoyl CoA + H+ + Nicotinamide adenine dinucleotide phosphate - reduced ⇌ 3 Hydroxyphenylnonanoyl CoA + Nicotinamide adenine dinucleotide phosphate  (cytosol)
   Genes: k141_128_43

22. R  Hydroxyacyl CoANADP oxidoreductase (RHACOART60)
   3 Oxo 6 acetylthiohexanoyl CoA + H+ + Nicotinamide adenine dinucleotide phosphate - reduced ⇌ 3 Hydroxy 6 acetylthiohexanoyl CoA + Nicotinamide adenine dinucleotide phosphate  (cytosol)
   Genes: k141_128_43